One subsystem of filtered-Reactions.tbl (DriesClose/Validation-PaRMMoSaHN), a genome-scale metabolic model of an organism or community that the file does not name: 7 reactions and 2 genes.

reaction | equation | compartment | EC | gene rule | PMID
L-Cysteine hydrogen-sulfide-lyase (deaminating; pyruvate-forming) | H2O + L-Cysteine => Pyruvate + H+ + NH3 + H2S | cytosol | 4.4.1.1, 4.2.1.15 | OCPOBL_12685 or OCPOBL_19715 | -
L-Cystine L-Cysteine-lyase (deaminating) | H2O + L-Cystine <=> Pyruvate + NH3 + Thiocysteine | cytosol | 4.4.1.1, 4.2.1.15 | OCPOBL_12685 or OCPOBL_19715 | -
Cystathionine L-homocysteine-lyase (deaminating) | H2O + Cystathionine => Pyruvate + NH3 + Homocysteine | cytosol | 4.4.1.13, 4.4.1.6, 4.4.1.8 | OCPOBL_12685 | -
Selenocystathionine L-homocysteine-lyase (deaminating) | H2O + Selenocystathionine => Pyruvate + NH3 + Selenohomocysteine | cytosol | 4.4.1.13, 4.4.1.6, 4.4.1.8 | OCPOBL_12685 | -
S-Alkyl-L-cysteine alkylthiol-lyase (deaminating) | H+ + H2O + S-Alkyl-L-cysteine => Pyruvate + NH3 + Alkyl thiol | cytosol | 4.4.1.13, 4.4.1.6, 4.4.1.8 | OCPOBL_12685 | -
RS-CH2-CH(NH3+)COO- thiol-lyase (deaminating) | H+ + H2O + S-Aryl-L-cysteine => Pyruvate + NH3 + RSH | cytosol | 4.4.1.13, 4.4.1.6, 4.4.1.8 | OCPOBL_12685 | -
L-cystathionine L-homocysteine-lyase (deaminating; pyruvate-forming) | H2O + (2R)-2-azaniumyl-4-{[(2R)-2-azaniumyl-2-carboxylatoethyl]sulfanyl}butanoate => Pyruvate + NH3 + Homocysteine | cytosol | 4.4.1.13, 4.4.1.6, 4.4.1.8 | OCPOBL_12685 | -

Genes: OCPOBL_12685, OCPOBL_19715

Subsystem: glucosinolate biosynthesis from phenylalanine